Pyridoxine Metabolism in Mycobacterium tuberculosis H37Rv
Subsystem of Published model iNJ661, a genome-scale metabolic model of Mycobacterium tuberculosis H37Rv. It holds 1 reaction and 1 gene.
The model file names no subsystems; reactions are grouped by the subsystem or pathway that their identifiers have in BiGG, VMH, KEGG or MetaCyc, so a group may be only a fragment of its pathway.

1. pyridoxal oxidase, EC 1.4.3.5
   2 H2O + Ammonium + 0.5 O2 + Pyridoxal ⇌ 2 Hydrogen peroxide + Pyridoxamine  (cytosol)
   Genes: pdxH